Anthocyanin biosynthesis in Ligilactobacillus aviarius
Subsystem of Lactobacillus aviarius strain UMNLAv12 (Tjmoutinho/Lactobacillus), a genome-scale metabolic model of Ligilactobacillus aviarius. It holds 6 reactions and 1 gene.
The model file names no subsystems; reactions are grouped by the subsystem or pathway that their identifiers have in BiGG, VMH, KEGG or MetaCyc, so a group may be only a fragment of its pathway.

1. hydroxycinnamoyl-CoA:anthocyanidin 3,5-diglucoside 5-O-glucoside-6'''-O-hydroxycinnamoyltransferase (rxn07670_c), EC 2.3.1.153
   4-Coumaroyl-CoA + Pelargonin <=> CoA + Pelargonidin 3-O-beta-D-glucoside 5-O-(6-coumaroyl-beta-D-glucoside)  (cytosol)
   Genes: 1606__SBML_DOT<SBML_DOT__peg_._199

2. hydroxycinnamoyl-CoA:anthocyanidin 3,5-diglucoside 5-O-glucoside-6'''-O-hydroxycinnamoyltransferase (rxn07721_c), EC 2.3.1.153
   Caffeoyl-CoA + Cyanin <=> CoA + Cyanidin 3-glucoside 5-caffeoylglucoside  (cytosol)
   Genes: 1606__SBML_DOT<SBML_DOT__peg_._199

3. hydroxycinnamoyl-CoA:anthocyanidin 3,5-diglucoside 5-O-glucoside-6'''-O-hydroxycinnamoyltransferase (rxn07734_c), EC 2.3.1.153
   Caffeoyl-CoA + Delphin <=> CoA + Delphinidin 3-glucoside 5-caffoyl-glucoside  (cytosol)
   Genes: 1606__SBML_DOT<SBML_DOT__peg_._199

4. hydroxycinnamoyl-CoA:anthocyanidin 3,5-diglucoside 5-O-glucoside-6'''-O-hydroxycinnamoyltransferase (rxn07673_c), EC 2.3.1.153
   4-Coumaroyl-CoA + Delphin <=> CoA + Delphinidin 3-O-beta-D-glucoside 5-O-(6-coumaroyl-beta-D-glucoside)  (cytosol)
   Genes: 1606__SBML_DOT<SBML_DOT__peg_._199

5. hydroxycinnamoyl-CoA:anthocyanidin 3,5-diglucoside 5-O-glucoside-6'''-O-hydroxycinnamoyltransferase (rxn07720_c), EC 2.3.1.153
   Caffeoyl-CoA + Pelargonin <=> CoA + Pelargonidin 3-glucoside 5-caffeoylglucoside  (cytosol)
   Genes: 1606__SBML_DOT<SBML_DOT__peg_._199

6. hydroxycinnamoyl-CoA:anthocyanidin 3,5-diglucoside 5-O-glucoside-6'''-O-hydroxycinnamoyltransferase (rxn07672_c), EC 2.3.1.153
   4-Coumaroyl-CoA + Cyanin <=> CoA + Cyanidin 3-O-beta-D-glucoside 5-O-(6-coumaroyl-beta-D-glucoside)  (cytosol)
   Genes: 1606__SBML_DOT<SBML_DOT__peg_._199